Organism: Homo sapiens
Category: Metabolic

## Steps
1. NADH + Dihydroxyacetone phosphate + Hydrogen Ion => NAD + Glycerol 3-phosphate; catalyst: Glycerol-3-phosphate dehydrogenase [NAD(+)], cytoplasmic (GPD1)
2. Osbondoyl-CoA + Glycerol 3-phosphate => Coenzyme A + LPA(22:5(4Z,7Z,10Z,13Z,16Z)/0:0); catalyst: Glycerol-3-phosphate acyltransferase 1, mitochondrial (GPAM)
3. LPA(22:5(4Z,7Z,10Z,13Z,16Z)/0:0) + Tetradecanoyl-CoA => Coenzyme A + PA(22:5(4Z,7Z,10Z,13Z,16Z)/14:0); catalyst: 1-acyl-sn-glycerol-3-phosphate acyltransferase alpha (AGPAT1)
4. Water + PA(22:5(4Z,7Z,10Z,13Z,16Z)/14:0) => DG(22:5(4Z,7Z,10Z,13Z,16Z)/14:0/0:0) + Phosphate; catalyst: Phosphatidate phosphatase LPIN1 (LPIN1)
5. DG(22:5(4Z,7Z,10Z,13Z,16Z)/14:0/0:0) + Stearidonoyl-CoA => Coenzyme A + TG(22:5(4Z,7Z,10Z,13Z,16Z)/14:0/18:4(6Z,9Z,12Z,15Z)); catalyst: Diacylglycerol O-acyltransferase 1 (DGAT1)

## Linked pathways
Glycolysis via Dihydroxyacetone phosphate

## Proteins
Glycerol-3-phosphate acyltransferase 1, mitochondrial (GPAM, Q9HCL2); Glycerol-3-phosphate dehydrogenase [NAD(+)], cytoplasmic (GPD1, P21695); 1-acyl-sn-glycerol-3-phosphate acyltransferase alpha (AGPAT1, Q99943); Diacylglycerol O-acyltransferase 1 (DGAT1, O75907); Phosphatidate phosphatase LPIN1 (LPIN1, Q14693)

## Metabolites
Coenzyme A; DG(22:5(4Z,7Z,10Z,13Z,16Z)/14:0/0:0); Dihydroxyacetone phosphate; Glycerol 3-phosphate; Hydrogen Ion; LPA(22:5(4Z,7Z,10Z,13Z,16Z)/0:0); NAD; NADH; Osbondoyl-CoA; PA(22:5(4Z,7Z,10Z,13Z,16Z)/14:0); Phosphate; Stearidonoyl-CoA; TG(22:5(4Z,7Z,10Z,13Z,16Z)/14:0/18:4(6Z,9Z,12Z,15Z)); Tetradecanoyl-CoA; Water

## Description
A triglyceride (TG, triacylglycerol, TAG, or triacylglyceride) is an ester derived from glycerol and three fatty acids. Triglycerides are the main constituents of body fat in humans and other animals, as well as vegetable fat. They are also present in the blood to enable the bidirectional transference of adipose fat and blood glucose from the liver, and are a major component of human skin oils. (Wikipedia) De novo biosynthesis of triglycerides is also known as the phosphatidic acid pathway, and it is mainly associated with the liver and adipose tissue. All membrane-localized enzymes are coloured dark green in the image. First, dihydroxyacetone phosphate (or glycerone phosphate) from glycolysis is used by the cytosolic enzyme glycerol-3-phosphate dehydrogenase [NAD(+)] to synthesize sn-glycerol 3-phosphate. Second, the mitochondrial outer membrane enzyme glycerol-3-phosphate acyltransferase esterifies an acyl-group to the sn-1 position of sn-glycerol 3-phosphate to form 1-acyl-sn-glycerol 3-phosphate (lysophosphatidic acid or LPA). The next three steps are localized to the endoplasmic reticulum membrane. The enzyme 1-acyl-sn-glycerol-3-phosphate acyltransferase converts LPA into phosphatidic acid (1,2-diacyl-sn-glycerol 3-phosphate) by esterifying an acyl-group to the sn-2 position of the glycerol backbone. Next, magnesium-dependent phosphatidate phosphatase catalyzes the conversion of phosphatidic acid into diacylglycerol. Last, the enzyme diacylglycerol O-acyltransferase synthesizes triacylglycerol from diacylglycerol and a fatty acyl-CoA.

## References
PMID 18238778, PMID 21873652, PMID 16214399, PMID 8944226, PMID 24549054, PMID 7772607, PMID 14702039, PMID 17974005

Pathway: De Novo Triacylglycerol Biosynthesis TG(22:5(4Z,7Z,10Z,13Z,16Z)/14:0/18:4(6Z,9Z,12Z,15Z)) (SMP0025438, PW026313)